# De Novo Triacylglycerol Biosynthesis TG(18:1(9Z)/20:5(5Z,8Z,11Z,14Z,17Z)/20:5(5Z,8Z,11Z,14Z,17Z)) (SMP0086183, PW087202)

Organism: Caenorhabditis elegans
Category: Metabolic

## Description
A triglyceride (TG, triacylglycerol, TAG, or triacylglyceride) is an ester derived from glycerol and three fatty acids. Triglycerides are the main constituents of body fat in humans and other animals, as well as vegetable fat (Wikipedia). De novo biosynthesis of triglycerides is also known as the phosphatidic acid pathway. All membrane-localized enzymes are coloured dark green in the image. First, dihydroxyacetone phosphate (or glycerone phosphate) from glycolysis is used by the cytoplasmic enzyme glycerol-3-phosphate dehydrogenase [NAD(+)] to synthesize sn-glycerol 3-phosphate. Second, the mitochondrial outer membrane enzyme glycerol-3-phosphate acyltransferase esterifies an acyl-group to the sn-1 position of sn-glycerol 3-phosphate to form 1-acyl-sn-glycerol 3-phosphate (lysophosphatidic acid or LPA). The next three steps are localized to the endoplasmic reticulum membrane. The enzyme 1-acyl-sn-glycerol-3-phosphate acyltransferase converts LPA into phosphatidic acid (1,2-diacyl-sn-glycerol 3-phosphate) by esterifying an acyl-group to the sn-2 position of the glycerol backbone. Next, phosphatidate phosphatase catalyzes the conversion of phosphatidic acid into diacylglycerol. Last, the enzyme diacylglycerol O-acyltransferase synthesizes triacylglycerol from diacylglycerol and a fatty acyl-CoA.

## Proteins
Probable glycerol-3-phosphate dehydrogenase 2 (gpdh-2, P34517); O-acyltransferase (mboa-2, Q9NCE1); LiPIN (Mammalian lipodystrophy associated) homolog (lpin-1, Q9XXT5); Putative 1-acyl-sn-glycerol-3-phosphate acyltransferase acl-1 (acl-1, Q93841); Probable glycerol-3-phosphate acyltransferase, mitochondrial (acl-6, Q22949)

## Metabolites
Coenzyme A; DG(18:1(9Z)/20:5(5Z,8Z,11Z,14Z,17Z)/0:0); Dihydroxyacetone phosphate; Eicosapentaenoyl-CoA; Glycerol 3-phosphate; Hydrogen Ion; LPA(18:1(9Z)/0:0); NAD; NADH; Oleoyl-CoA; PA(18:1(9Z)/20:5(5Z,8Z,11Z,14Z,17Z)); Phosphate; TG(18:1(9Z)/20:5(5Z,8Z,11Z,14Z,17Z)/20:5(5Z,8Z,11Z,14Z,17Z)); Water

## Reactions and transport
1. NADH + Dihydroxyacetone phosphate + Hydrogen Ion => NAD + Glycerol 3-phosphate; catalyst: Glycerol-3-phosphate dehydrogenase [NAD(+)], cytoplasmic (gpdh-2)
2. Oleoyl-CoA + Glycerol 3-phosphate => Coenzyme A + LPA(18:1(9Z)/0:0); catalyst: Probable glycerol-3-phosphate acyltransferase, mitochondrial (acl-6)
3. Transport: LPA(18:1(9Z)/0:0) [Mitochondrial Outer Membrane] => LPA(18:1(9Z)/0:0) [Endoplasmic Reticulum Membrane]
4. Eicosapentaenoyl-CoA + LPA(18:1(9Z)/0:0) => Coenzyme A + PA(18:1(9Z)/20:5(5Z,8Z,11Z,14Z,17Z)); catalyst: Putative 1-acyl-sn-glycerol-3-phosphate acyltransferase acl-1 (acl-1)
5. PA(18:1(9Z)/20:5(5Z,8Z,11Z,14Z,17Z)) + Water => DG(18:1(9Z)/20:5(5Z,8Z,11Z,14Z,17Z)/0:0) + Phosphate; catalyst: LiPIN (Mammalian lipodystrophy associated) homolog (lpin-1)
6. Eicosapentaenoyl-CoA + DG(18:1(9Z)/20:5(5Z,8Z,11Z,14Z,17Z)/0:0) => Coenzyme A + TG(18:1(9Z)/20:5(5Z,8Z,11Z,14Z,17Z)/20:5(5Z,8Z,11Z,14Z,17Z)); catalyst: O-acyltransferase (mboa-2)

## Linked pathways
Glycolysis via Dihydroxyacetone phosphate